Vitamin B2 metabolism in Prevotella buccae ATCC 33574
Subsystem of AGORA2 Prevotella buccae ATCC 33574, a genome-scale metabolic model of Prevotella buccae ATCC 33574, version 2.01. It holds 14 reactions and 14 genes.
Reactions are grouped by the subsystem they have in other AGORA2 strains.

1. 3,4-Dihydroxy-2-butanone-4-phosphate synthase (DB4PS), EC 4.1.99.12
   D-ribulose 5-phosphate(2-) -> 3,4-dihydroxy-2-butanone 4-phosphate + Formate + proton  (cytoplasm)
   Genes: 873513.3.1582_6.peg
   MetaNetX MNXR26412

2. riboflavin synthase (RBFSa), EC 2.5.1.9
   4-(1-D-Ribitylamino)-5-aminouracil + 3,4-dihydroxy-2-butanone 4-phosphate -> 6,7-Dimethyl-8-(1-D-ribityl)lumazine + 2 Water + hydrogenphosphate  (cytoplasm)
   Genes: 873513.3.1015_8.peg
   MetaNetX MNXR82301

3. riboflavin synthase (RBFSb), EC 2.5.1.9
   2 6,7-Dimethyl-8-(1-D-ribityl)lumazine -> 4-(1-D-Ribitylamino)-5-aminouracil + Riboflavin  (cytoplasm)
   Genes: 873513.3.2097_10.peg
   MetaNetX MNXR84099

4. Riboflavin Kinase (RBFK), EC 2.7.1.26
   ATP + Riboflavin -> ADP + FMN + proton  (cytoplasm)
   Genes: 873513.3.2562_17_19.peg
   KEGG R00549; MetaNetX MNXR103429

5. FMN Adenylyltransferase (FMNAT), EC 2.7.7.2
   ATP + FMN + proton -> Flavin adenine dinucleotide oxidized + Diphosphate  (cytoplasm)
   Genes: 873513.3.2562_17_19.peg
   Rhea 17240; KEGG R00161; MetaNetX MNXR95501

6. Ferroxidase (FERO), EC 1.16.3.1
   4 Fe2+ + 4 proton + O2 -> 4 Fe3+ + 2 Water  (cytoplasm)
   Genes: g.3531.peg.297
   MetaNetX MNXR2250

7. GTP cyclohydrolase II (GTPCII), EC 3.5.4.25
   GTP + 3 Water -> 2,5-Diamino-6-hydroxy-4-(5-phosphoribosylamino)-pyrimidine + Formate + 2 proton + Diphosphate  (cytoplasm)
   Genes: 873513.3.1582_6.peg
   MetaNetX MNXR2835

8. diaminohydroxyphosphoribosylaminopyrimidine deaminase (DHPPDA), EC 3.5.4.26
   2,5-Diamino-6-hydroxy-4-(5-phosphoribosylamino)-pyrimidine + Water + proton -> 5-Amino-6-(5-phosphoribosylamino)uracil + Ammonium  (cytoplasm)
   Genes: (g.3531.peg.1386 and g.3531.peg.1386) or g.3531.peg.1232
   MetaNetX MNXR82287

9. 5-amino-6-(5-phosphoribosylamino)uracil reductase (APRAUR), EC 1.1.1.193
   5-Amino-6-(5-phosphoribosylamino)uracil + proton + Nicotinamide adenine dinucleotide phosphate - reduced -> 5-Amino-6-(5-phosphoribitylamino)uracil + Nicotinamide adenine dinucleotide phosphate  (cytoplasm)
   Genes: 873513.3.240_2_5.peg
   MetaNetX MNXR745

10. pyrimidine phosphatase (PMDPHT), EC 3.1.3.-
   5-Amino-6-(5-phosphoribitylamino)uracil + Water -> 4-(1-D-Ribitylamino)-5-aminouracil + hydrogenphosphate  (cytoplasm)
   MetaNetX MNXR4352

11. GTP cyclohydrolase II (25drapp) (GTPCII2), EC 3.5.4.25
   GTP + 3 Water -> 2,5-Diamino-6-(ribosylamino)-4-(3H)-pyrimidinone 5-phosphate + Formate + 2 proton + Diphosphate  (cytoplasm)
   Genes: 873513.3.peg.1582

12. diaminohydroxyphosphoribosylaminopryrimidine deaminase (25drapp) (DHPPDA2), EC 3.5.4.26
   2,5-Diamino-6-(ribosylamino)-4-(3H)-pyrimidinone 5-phosphate + Water + proton -> 5-Amino-6-(5-phosphoribosylamino)uracil + Ammonium  (cytoplasm)
   Genes: 873513.3.240_2_5.peg

13. GTP diphosphokinase (GTPDPK), EC 2.7.6.5
   ATP + GTP -> AMP + Guanosine 3-diphosphate 5-triphosphate + proton  (cytoplasm)
   Genes: g.3531.peg.1597 or g.3531.peg.2260
   MetaNetX MNXR69192

14. 5-Nucleotidase (dTMP) (NTD5_a), EC 3.1.3.35, 3.1.3.5, 3.1.3.89
   Water + NMN -> hydrogenphosphate + N-Ribosylnicotinamide  (cytoplasm)
   Genes: g.3531.peg.640 or g.3531.peg.979 or g.3531.peg.829
   MetaNetX MNXR15016

Genes: 873513.3.240_2_5.peg, 873513.3.1582_6.peg, g.3531.peg.1386, g.3531.peg.1232, g.3531.peg.297, 873513.3.2562_17_19.peg, 873513.3.peg.1582, g.3531.peg.1597, g.3531.peg.2260, g.3531.peg.640, g.3531.peg.979, g.3531.peg.829, 873513.3.1015_8.peg, 873513.3.2097_10.peg